One subsystem of Path2Models BMID000000141966, a genome-scale metabolic model of Methanotorris igneus (strain DSM 5666 / JCM 11834 / Kol 5): 8 reactions and 11 genes.
The model assigns no subsystems; reactions are grouped by the KEGG pathway of their KEGG reaction, so a group may be only a fragment of its pathway. Arrows are two-way because the pipeline did not curate directions.

1. Biotinyl-5'-AMP:apo-[carboxylase] ligase (AMP-forming), EC 6.3.4.10, 6.3.4.11, 6.3.4.15, 6.3.4.9
   H(+) + AMP + Holo-[carboxylase] <-> biotinyl-5'-AMP + Apo-[carboxylase]  (intracellular)
   Genes: METIG_RS05295 [Metig_1058]

2. biotin:CoA ligase (AMP-forming), EC 6.2.1.11, 6.3.4.10, 6.3.4.11, 6.3.4.15, 6.3.4.9
   H(+) + ATP + biotin <-> diphosphate(3-) + biotinyl-5'-AMP  (intracellular)
   Genes: METIG_RS05295 [Metig_1058]

3. 6-Carboxyhyxanoate:CoA ligase (AMP-forming), EC 6.2.1.14
   diphosphate(3-) + AMP + pimeloyl-CoA(5-) <-> CoA + pimelate(2-) + ATP  (intracellular)
   Genes: bioW [Metig_1269] or MetaCyc_GIW6_1299_MONOMER

4. dethiobiotin:sulfur sulfurtransferase, EC 2.8.1.6
   2 H(+) + dethiobiotin(1-) + 2 S-adenosyl-L-methionine + 2 e(-) + a sulfur acceptor <-> biotin + 2 5'-deoxyadenosine + 2 L-methionine zwitterion  (intracellular)
   Genes: bioB [Metig_0711] or hmdB [Metig_1129]

5. 7,8-Diaminononanoate:carbon-dioxide cyclo-ligase, EC 6.3.3.3
   3 H(+) + dethiobiotin(1-) + ADP + phosphate <-> 7,8-diaminononanoate cation + CO(2) + ATP  (intracellular)
   Genes: bioD [Metig_1266] or MetaCyc_GIW6_1296_MONOMER

6. 6-Carboxyhexanoyl-CoA:L-alanine C-carboxyhexanoyltransferase (decarboxylating), EC 2.3.1.47
   H(+) + L-alanine zwitterion + pimeloyl-CoA(5-) <-> 8-amino-7-oxononanoic acid zwitterion + CoA + CO(2)  (intracellular)
   Genes: bioF [Metig_1268] or MetaCyc_GIW6_1298_MONOMER

7. S-Adenosyl-L-methionine:8-amino-7-oxononanoate aminotransferase, EC 2.6.1.62
   8-amino-7-oxononanoic acid zwitterion + S-adenosyl-L-methionine <-> 7,8-diaminononanoate cation + S-adenosyl-4-methylthio-2-oxobutanoate  (intracellular)
   Genes: bioA [Metig_1153] or MetaCyc_GIW6_1177_MONOMER

8. RXN-11484.c, EC 2.3.1.47
   8-amino-7-oxononanoic acid zwitterion + CO(2) + holo-[acyl-carrier protein] <-> Pimelyl-[acyl-carrier protein] + L-alanine zwitterion  (intracellular)
   Genes: bioF [Metig_1268]

Genes: METIG_RS05295, bioB, hmdB, bioD, MetaCyc_GIW6_1296_MONOMER, bioA, MetaCyc_GIW6_1177_MONOMER, bioF, MetaCyc_GIW6_1298_MONOMER, bioW, MetaCyc_GIW6_1299_MONOMER

Subsystem: Biotin metabolism